# Xylene degradation - Acinetobacter baumannii AC29
KEGG pathway abw00622
Organism: Acinetobacter baumannii AC29 (Prokaryotes > Bacteria > other Gammaproteobacteria > Acinetobacter)
Derived from the reference map by orthology, which does not show that the pathway is active here.
Class: Metabolism > Xenobiotics biodegradation and metabolism

## Benzoate degradation, benzoate => catechol / methylbenzoate => methylcatechol (module M00551, complete in this genome)
1. Benzoate => (1R,6S)-1,6-Dihydroxycyclohexa-2,4-diene-1-carboxylate. Benzoate + NADH + H+ + Oxygen <=> (1R,6S)-1,6-Dihydroxycyclohexa-2,4-diene-1-carboxylate + NAD+ (R05621, EC 1.14.12.10). Catalysed by benzoate/toluate 1,2-dioxygenase subunit alpha: BL01_13760; benzoate/toluate 1,2-dioxygenase subunit beta: BL01_13765; benzoate/toluate 1,2-dioxygenase reductase component: BL01_13770.
2. (1R,6S)-1,6-Dihydroxycyclohexa-2,4-diene-1-carboxylate => Catechol. (1R,6S)-1,6-Dihydroxycyclohexa-2,4-diene-1-carboxylate + NAD+ <=> Catechol + NADH + CO2 + H+ (R00813, EC 1.3.1.25). Catalysed by dihydroxycyclohexadiene carboxylate dehydrogenase: BL01_13775.
3. New starting compound: Toluate => cis-1,2-Dihydroxy-4-methylcyclohexa-3,5-diene-1-carboxylate. Toluate + Oxygen + NADH + H+ <=> cis-1,2-Dihydroxy-4-methylcyclohexa-3,5-diene-1-carboxylate + NAD+ (R05290, EC 1.14.12.-). Catalysed by benzoate/toluate 1,2-dioxygenase subunit alpha: BL01_13760; benzoate/toluate 1,2-dioxygenase subunit beta: BL01_13765; benzoate/toluate 1,2-dioxygenase reductase component: BL01_13770.
4. cis-1,2-Dihydroxy-4-methylcyclohexa-3,5-diene-1-carboxylate => 4-Methylcatechol. cis-1,2-Dihydroxy-4-methylcyclohexa-3,5-diene-1-carboxylate + NAD+ <=> 4-Methylcatechol + CO2 + NADH + H+ (R05292, EC 1.3.1.67). Catalysed by dihydroxycyclohexadiene carboxylate dehydrogenase: BL01_13775.
5. New starting compound: o-Toluate => 1,2-Dihydroxy-6-methylcyclohexa-3,5-dienecarboxylate. o-Toluate + Oxygen + NADH + H+ <=> 1,2-Dihydroxy-6-methylcyclohexa-3,5-dienecarboxylate + NAD+ (R05428, EC 1.14.12.-). Catalysed by benzoate/toluate 1,2-dioxygenase subunit alpha: BL01_13760; benzoate/toluate 1,2-dioxygenase subunit beta: BL01_13765; benzoate/toluate 1,2-dioxygenase reductase component: BL01_13770.
6. 1,2-Dihydroxy-6-methylcyclohexa-3,5-dienecarboxylate => 2,3-Dihydroxytoluene. 1,2-Dihydroxy-6-methylcyclohexa-3,5-dienecarboxylate + NAD+ <=> 2,3-Dihydroxytoluene + NADH + CO2 + H+ (R05314, EC 1.3.1.68). Catalysed by dihydroxycyclohexadiene carboxylate dehydrogenase: BL01_13775.
7. New starting compound: m-Methylbenzoate => 1,6-Dihydroxy-5-methylcyclohexa-2,4-dienecarboxylate. m-Methylbenzoate + NADH + Oxygen + H+ <=> 1,6-Dihydroxy-5-methylcyclohexa-2,4-dienecarboxylate + NAD+ (R05665, EC 1.14.12.-). Catalysed by benzoate/toluate 1,2-dioxygenase subunit alpha: BL01_13760; benzoate/toluate 1,2-dioxygenase subunit beta: BL01_13765; benzoate/toluate 1,2-dioxygenase reductase component: BL01_13770.
8. 1,6-Dihydroxy-5-methylcyclohexa-2,4-dienecarboxylate => 2,3-Dihydroxytoluene. 1,6-Dihydroxy-5-methylcyclohexa-2,4-dienecarboxylate + NAD+ <=> 2,3-Dihydroxytoluene + CO2 + NADH + H+ (R05309, EC 1.3.1.-). Catalysed by dihydroxycyclohexadiene carboxylate dehydrogenase: BL01_13775.

## Further reactions
* Toluate => cis-1,2-Dihydroxy-4-methylcyclohexa-3,5-diene-1-carboxylate. Toluate + Oxygen + NADPH + H+ <=> cis-1,2-Dihydroxy-4-methylcyclohexa-3,5-diene-1-carboxylate + NADP+ (R05291, EC 1.14.12.-). Catalysed by benzoate/toluate 1,2-dioxygenase subunit alpha: BL01_13760; benzoate/toluate 1,2-dioxygenase subunit beta: BL01_13765; benzoate/toluate 1,2-dioxygenase reductase component: BL01_13770.
* cis-1,2-Dihydroxy-4-methylcyclohexa-3,5-diene-1-carboxylate => 4-Methylcatechol. cis-1,2-Dihydroxy-4-methylcyclohexa-3,5-diene-1-carboxylate + NADP+ <=> 4-Methylcatechol + CO2 + NADPH + H+ (R05293, EC 1.3.1.67). Catalysed by dihydroxycyclohexadiene carboxylate dehydrogenase: BL01_13775.

## Modules complete in this genome
* Benzoate degradation, benzoate => catechol / methylbenzoate => methylcatechol (M00551)
